One subsystem of 2702.509 (emmamglass/bacterialvaginosis_interactions), a genome-scale metabolic model of Gardnerella vaginalis: 3 reactions and 2 genes.
The model file names no subsystems; reactions are grouped by the subsystem or pathway that their identifiers have in BiGG, VMH, KEGG or MetaCyc, so a group may be only a fragment of its pathway.
The model names genes by KEGG entries, such as gva:HMPREF0424_0288. These are probably homologs, not this organism's own genes.

1. ATP:riboflavin 5'-phosphotransferase, EC 2.7.1.26
   Riboflavin + ATP <=> FMN + ADP  (cytosol)
   Genes: gva:HMPREF0424_0288 or sbr:SY1_23010

2. ATP:FMN adenylyltransferase, EC 2.7.7.2
   ATP + FMN => FAD + PPi  (cytosol)
   Genes: gva:HMPREF0424_0288 or sbr:SY1_23010

3. FAD nucleotidohydrolase, EC 3.6.1.18, 3.6.1.9
   FAD + H2O => FMN + AMP + 2 H+  (cytosol)

Subsystem: Riboflavin metabolism